One subsystem of gapseq_com (YunliEricHsieh/IMIC), a genome-scale metabolic model of an organism or community that the file does not name: 36 reactions and 39 genes.
The model file names no subsystems; reactions are grouped by the subsystem or pathway that their identifiers have in BiGG, VMH, KEGG or MetaCyc, so a group may be only a fragment of its pathway.

1. Acyl-CoA:2-acyl-sn-glycerol-3-phosphate O-acyltransferase
   Acyl-CoA-c0 + 2-Acyl-sn-glycerol 3-phosphate-c0 -> H+-c0 + 1,2-diacyl-sn-glycerol 3-phosphate-c0 + CoA-c0  (c 8)
   Genes: HLX50_12035

2. 1-tetradecanoyl-sn-glycerol 3-phosphate O-acyltransferase (n-C12:0)
   H+-c0 + 1-dodecanoyl-sn-glycerol 3-phosphate-c0 + Dodecanoyl-ACP-c0 -> 1,2-didodecanoyl-sn-glycerol 3-phosphate-c0 + ACP-c0  (c 8)
   Genes: HLX50_23170

3. 1-tetradecanoyl-sn-glycerol 3-phosphate O-acyltransferase (n-C14:0)
   1,2-ditetradecanoyl-sn-glycerol 3-phosphate-c0 + ACP-c0 -> H+-c0 + Myristoyl-ACP-c0 + 1-tetradecanoyl-sn-glycerol 3-phosphate-c0  (c 8)
   Genes: HLX50_12195

4. 1-tetradecanoyl-sn-glycerol 3-phosphate O-acyltransferase (n-C14:0)
   H+-c0 + Myristoyl-ACP-c0 + 1-tetradecanoyl-sn-glycerol 3-phosphate-c0 -> 1,2-ditetradecanoyl-sn-glycerol 3-phosphate-c0 + ACP-c0  (c 8)
   Genes: HLX50_02385 or HLX50_21220 or HLX50_22605

5. glycerol-3-phosphate acyltransferase (C14:0)
   1-tetradecanoyl-sn-glycerol 3-phosphate-c0 + ACP-c0 -> Glycerol-3-phosphate-c0 + Myristoyl-ACP-c0  (c 8)
   Genes: HLX50_02890 or HLX50_12750

6. Acyl-CoA:sn-glycerol-3-phosphate 2-O-acyltransferase
   Glycerol-3-phosphate-c0 + Acyl-CoA-c0 -> CoA-c0 + 2-Acyl-sn-glycerol 3-phosphate-c0  (c 8)
   Genes: HLX50_20085 or HLX50_22525

7. glycerol-3-phosphate: acyl-coa acyltransferase (16:0)
   CoA-c0 + 1-hexadecanoyl-sn-glycerol 3-phosphate-c0 -> H+-c0 + Palmitoyl-CoA-c0 + Glycerol-3-phosphate-c0  (c 8)
   Genes: HLX50_03260 or HLX50_14990 or HLX50_20295 or HLX50_22670

8. palmitoyl-1-acylglycerol-3-phosphate O-acyltransferase
   Palmitoyl-CoA-c0 + 1-hexadecanoyl-sn-glycerol 3-phosphate-c0 -> CoA-c0 + 1,2-dihexadecanoyl-sn-glycerol 3-phosphate-c0  (c 8)
   Genes: HLX50_20470

9. 1-octadecanoyl-sn-glycerol 3-phosphate O-acyltransferase (n-C18:0)
   H+-c0 + Octadecanoyl-ACP-c0 + 1-octadecanoyl-sn-glycerol 3-phosphate-c0 -> 1,2-dioctadecanoyl-sn-glycerol 3-phosphate-c0 + ACP-c0  (c 8)

10. glycerol-3-phosphate acyltransferase (C14:1)
   H+-c0 + Tetradecenoyl-ACP-c0 + Glycerol-3-phosphate-c0 -> 1-tetradec-7-enoyl-sn-glycerol 3-phosphate-c0 + ACP-c0  (c 8)
   Genes: HLX50_10455

11. 1-tetradec-7-enoyl-sn-glycerol 3-phosphate O-acyltransferase (n-C14:1)
   Tetradecenoyl-ACP-c0 + 1-tetradec-7-enoyl-sn-glycerol 3-phosphate-c0 -> 1,2-ditetradec-7-enoyl-sn-glycerol 3-phosphate-c0 + ACP-c0  (c 8)
   Genes: HLX50_02375 and HLX50_02380

12. glycerol-3-phosphate acyltransferase (C16:0)
   H+-c0 + Glycerol-3-phosphate-c0 + Palmitoyl-ACP-c0 -> ACP-c0 + 1-hexadecanoyl-sn-glycerol 3-phosphate-c0  (c 8)
   Genes: HLX50_10455

13. 1-hexadecanoyl-sn-glycerol 3-phosphate O-acyltransferase (n-C16:0)
   Palmitoyl-ACP-c0 + 1-hexadecanoyl-sn-glycerol 3-phosphate-c0 -> 1,2-dihexadecanoyl-sn-glycerol 3-phosphate-c0 + ACP-c0  (c 8)
   Genes: HLX50_11315

14. glycerol-3-phosphate acyltransferase (C16:1)
   H+-c0 + Hexadecenoyl-ACP-c0 + Glycerol-3-phosphate-c0 -> ACP-c0 + 1-hexadec-9-enoyl-sn-glycerol 3-phosphate-c0  (c 8)
   Genes: HLX50_00170

15. 1-hexadec-7-enoyl-sn-glycerol 3-phosphate O-acyltransferase (n-C16:1)
   Hexadecenoyl-ACP-c0 + 1-hexadec-9-enoyl-sn-glycerol 3-phosphate-c0 -> 1,2-dihexadec-9-enoyl-sn-glycerol 3-phosphate-c0 + ACP-c0  (c 8)
   Genes: HLX50_10550 or HLX50_12115

16. glycerol-3-phosphate acyltransferase (C18:1)
   H+-c0 + Glycerol-3-phosphate-c0 + Octadecenoyl-ACP-c0 -> ACP-c0 + 1-octadec-11-enoyl-sn-glycerol 3-phosphate-c0  (c 8)

17. 1-octadec-7-enoyl-sn-glycerol 3-phosphate O-acyltransferase (n-C18:1)
   Octadecenoyl-ACP-c0 + 1-octadec-11-enoyl-sn-glycerol 3-phosphate-c0 -> 1,2-dioctadec-11-enoyl-sn-glycerol 3-phosphate-c0 + ACP-c0  (c 8)
   Genes: HLX50_10900

18. myristoyl-1-acylglycerol-3-phosphate O-acyltransferase
   H+-c0 + Myristoyl-CoA-c0 + 1-tetradecanoyl-sn-glycerol 3-phosphate-c0 -> CoA-c0 + 1,2-ditetradecanoyl-sn-glycerol 3-phosphate-c0  (c 8)
   Genes: HLX50_00170

19. stearoyl-1-acylglycerol-3-phosphate O-acyltransferase
   H+-c0 + strcoa-c0 + 1-octadecanoyl-sn-glycerol 3-phosphate-c0 -> CoA-c0 + 1,2-dioctadecanoyl-sn-glycerol 3-phosphate-c0  (c 8)
   Genes: HLX50_05020

20. glycerol-3-phosphate acyltransferase (C12:0)
   Glycerol-3-phosphate-c0 + Dodecanoyl-ACP-c0 -> 1-dodecanoyl-sn-glycerol 3-phosphate-c0 + ACP-c0  (c 8)
   Genes: HLX50_21105 or HLX50_22315

21. glycerol-3-phosphate acyltransferase (C14:0)
   Glycerol-3-phosphate-c0 + Myristoyl-ACP-c0 -> 1-tetradecanoyl-sn-glycerol 3-phosphate-c0 + ACP-c0  (c 8)
   Genes: HLX50_21105 or HLX50_22315

22. glycerol-3-phosphate acyltransferase (C18:0)
   Octadecanoyl-ACP-c0 + Glycerol-3-phosphate-c0 -> 1-octadecanoyl-sn-glycerol 3-phosphate-c0 + ACP-c0  (c 8)

23. myristoyl-glycerol-3-phosphate O-acyltransferase
   Myristoyl-CoA-c0 + Glycerol-3-phosphate-c0 -> CoA-c0 + 1-tetradecanoyl-sn-glycerol 3-phosphate-c0  (c 8)
   Genes: HLX50_03260 or HLX50_14990 or HLX50_20295 or HLX50_22670

24. acyl-CoA:sn-glycerol-3-phosphate 1-O-acyltransferase
   strcoa-c0 + Glycerol-3-phosphate-c0 -> CoA-c0 + 1-octadecanoyl-sn-glycerol 3-phosphate-c0  (c 8)
   Genes: HLX50_03260 or HLX50_14990 or HLX50_20295 or HLX50_22670

25. isoheptadecanoyl-glycerol-3-phosphate O-acyltransferase
   Glycerol-3-phosphate-c0 + fa11coa-c0 -> CoA-c0 + 1-isoheptadecanoyl-sn-glycerol 3-phosphate-c0  (c 8)
   Genes: HLX50_20060

26. isoheptadecanoyl-1-acylglycerol-3-phosphate O-acyltransferase
   fa11coa-c0 + 1-isoheptadecanoyl-sn-glycerol 3-phosphate-c0 -> H+-c0 + CoA-c0 + 1,2-diisoheptadecanoyl-sn-glycerol 3-phosphate-c0  (c 8)

27. anteisoheptadecanoyl-glycerol-3-phosphate O-acyltransferase
   Glycerol-3-phosphate-c0 + fa12coa-c0 -> CoA-c0 + 1-anteisoheptadecanoyl-sn-glycerol 3-phosphate-c0  (c 8)
   Genes: HLX50_20470

28. anteisoheptadecanoyl-1-acylglycerol-3-phosphate O-acyltransferase
   fa12coa-c0 + 1-anteisoheptadecanoyl-sn-glycerol 3-phosphate-c0 -> H+-c0 + CoA-c0 + 1,2-dianteisoheptadecanoyl-sn-glycerol 3-phosphate-c0  (c 8)

29. isotetradecanoyl-glycerol-3-phosphate O-acyltransferase
   Glycerol-3-phosphate-c0 + fa1coa-c0 -> CoA-c0 + 1-isotetradecanoyl-sn-glycerol 3-phosphate-c0  (c 8)
   Genes: HLX50_00170 or HLX50_05900 or HLX50_07305

30. isotetradecanoyl-1-acylglycerol-3-phosphate O-acyltransferase
   fa1coa-c0 + 1-isotetradecanoyl-sn-glycerol 3-phosphate-c0 -> H+-c0 + CoA-c0 + 1,2-diisotetradecanoyl-sn-glycerol 3-phosphate-c0  (c 8)
   Genes: HLX50_20985

31. isopentadecanoyl-glycerol-3-phosphate O-acyltransferase
   Glycerol-3-phosphate-c0 + fa3coa-c0 -> CoA-c0 + 1-isopentadecanoyl-sn-glycerol 3-phosphate-c0  (c 8)
   Genes: HLX50_00170 or HLX50_07305

32. isopentadecanoyl-1-acylglycerol-3-phosphate O-acyltransferase
   fa3coa-c0 + 1-isopentadecanoyl-sn-glycerol 3-phosphate-c0 -> H+-c0 + CoA-c0 + 1,2-diisopentadecanoyl-sn-glycerol 3-phosphate-c0  (c 8)
   Genes: HLX50_22275

33. anteisopentadecanoyl-glycerol-3-phosphate O-acyltransferase
   Glycerol-3-phosphate-c0 + fa4coa-c0 -> CoA-c0 + 1-anteisopentadecanoyl-sn-glycerol 3-phosphate-c0  (c 8)
   Genes: HLX50_07305

34. anteisopentadecanoyl-1-acylglycerol-3-phosphate O-acyltransferase
   fa4coa-c0 + 1-anteisopentadecanoyl-sn-glycerol 3-phosphate-c0 -> H+-c0 + CoA-c0 + 1,2-dianteisopentadecanoyl-sn-glycerol 3-phosphate-c0  (c 8)

35. isohexadecanoyl-glycerol-3-phosphate O-acyltransferase
   Glycerol-3-phosphate-c0 + fa6coa-c0 -> CoA-c0 + 1-isohexadecanoyl-sn-glycerol 3-phosphate-c0  (c 8)
   Genes: HLX50_22225 or HLX50_23180

36. isohexadecanoyl-1-acylglycerol-3-phosphate O-acyltransferase
   fa6coa-c0 + 1-isohexadecanoyl-sn-glycerol 3-phosphate-c0 -> H+-c0 + CoA-c0 + 1,2-diisohexadecanoyl-sn-glycerol 3-phosphate-c0  (c 8)
   Genes: HLX50_10025 or HLX50_10990 or HLX50_11235 or HLX50_18875 or HLX50_19980 or HLX50_21705

Subsystem: stigma estolide biosynthesis